L-glutamate degradation V (via hydroxyglutarate) in Enterobacter hormaechei
Subsystem of Enterobacter-Hormaechei (paromita98/RECONSTRUCTION-OF-GENOME-SCALE-METABOLIC-MODEL), a genome-scale metabolic model of Enterobacter hormaechei. It holds 33 reactions and 11 genes.

- H2O + NAD + L-Glutamate ⇌ H+ + NH3 + NADH + 2-Oxoglutarate in the cytosol. L-Glutamate:NAD+ oxidoreductase (deaminating) (EC 1.4.1.3), encoded by NZ_CP035385_1_1906406_1905066. KEGG R00243; MetaNetX MNXR100085.
- NAD + (S)-2-Hydroxyglutarate ⇌ H+ + NADH + 2-Oxoglutarate in the cytosol. (S)-alpha-hydroxyglutarate dehydrogenase (EC 1.1.1.399), encoded by NZ_CP035385_1_3855598_3854369. MetaNetX MNXR95630.
- NAD + 2-Hydroxyglutarate ⇌ H+ + NADH + 2-Oxoglutarate in the cytosol. rxn11732 (EC 1.1.1.399), encoded by NZ_CP035385_1_3855598_3854369. KEGG R08198; MetaNetX MNXR111769.
- NAD + (R)-2-Hydroxyglutarate ⇌ H+ + NADH + 2-Oxoglutarate in the cytosol. KETOGLUTREDUCT-RXN (EC 1.1.1.399), encoded by NZ_CP035385_1_3855598_3854369.
- NAD + (S)-3-Hydroxybutyryl-CoA ⇌ H+ + NADH + Acetoacetyl-CoA in the cytosol. (S)-3-Hydroxybutanoyl-CoA:NAD+ oxidoreductase (EC 1.1.1.35), encoded by NZ_CP035385_1_3338516_3336381 or NZ_CP035385_1_4609742_4611928. KEGG R01975; MetaNetX MNXR100541.
- 2 Acetyl-CoA ⇌ CoA + Acetoacetyl-CoA in the cytosol. Acetyl-CoA:acetyl-CoA C-acetyltransferase (EC 2.3.1.16, 2.3.1.9), encoded by NZ_CP035385_1_2227434_2228636 or NZ_CP035385_1_3339826_3338519 or NZ_CP035385_1_3798808_3797645 or NZ_CP035385_1_45857_47017 or NZ_CP035385_1_4611941_4613101. KEGG R00238; MetaNetX MNXR95194.
- Acetate + Acetoacetyl-CoA ⇌ Acetyl-CoA + Acetoacetate in the cytosol. Acetoacetyl-CoA:acetate CoA-transferase (EC 2.8.3.8), no gene assigned. KEGG R01359; MetaNetX MNXR95193.
- Acetyl-CoA + Butyryl-CoA ⇌ CoA + 3-Oxohexanoyl-CoA in the cytosol. butanoyl-CoA:acetyl-CoA C-butanoyltransferase (EC 2.3.1.16, 2.3.1.9), encoded by NZ_CP035385_1_2227437_2228636 or NZ_CP035385_1_3798799_3797633. KEGG R01177; MetaNetX MNXR95196.
- NAD + (S)-Hydroxyhexanoyl-CoA ⇌ H+ + NADH + 3-Oxohexanoyl-CoA in the cytosol. (S)-Hydroxyhexanoyl-CoA:NAD+ oxidoreductase (EC 1.1.1.35), encoded by NZ_CP035385_1_3338516_3336381 or NZ_CP035385_1_4609742_4611928. KEGG R04748; MetaNetX MNXR100543.
- Acetate + Butyryl-CoA ⇌ Acetyl-CoA + Butyrate in the cytosol. Butanoyl-CoA:acetate CoA-transferase (EC 2.8.3.8), no gene assigned. KEGG R01179; MetaNetX MNXR106854.
- H+ + Acetyl-CoA + 3-Hydroxy-5-oxohexanoate ⇌ Acetate + 3-Hydroxy-5-oxohexanoyl-CoA in the cytosol. 3-hydroxy-5-oxohexanoyl-CoA:acetate CoA-transferase (EC 2.8.3.8), no gene assigned. KEGG R07832; MetaNetX MNXR111417.
- Acetate + Acyl-CoA → H+ + Acetyl-CoA + Alkanate in the cytosol. Acyl-CoA:acetate CoA-transferase (EC 2.8.3.8), no gene assigned. KEGG R00393; MetaNetX MNXR106511.
- Acetyl-CoA + Hexanoate ⇌ Acetate + Hexanoyl-CoA in the cytosol. Acetyl-CoA:hexanoate-CoA transferase (EC 2.8.3.8), no gene assigned.
- (S)-3-Hydroxybutyryl-CoA ⇌ H2O + Crotonyl-CoA in the cytosol. (S)-3-Hydroxybutanoyl-CoA hydro-lyase (EC 4.2.1.150), no gene assigned. KEGG R03026; MetaNetX MNXR97883.
- (R)-3-Hydroxybutanoyl-CoA ⇌ H2O + Crotonyl-CoA in the cytosol. (3R)-3-Hydroxybutanoyl-CoA hydro-lyase (EC 4.2.1.150), no gene assigned. KEGG R03027; MetaNetX MNXR107898.
- H2O + H+ + Crotonyl-CoA ⇌ 3-Hydroxybutanoyl-CoA in the cytosol. rxn03874 (EC 4.2.1.150), no gene assigned. KEGG R05595; MetaNetX MNXR109706.
- NAD + (S)-3-Hydroxyhexadecanoyl-CoA ⇌ H+ + NADH + 3-Oxopalmitoyl-CoA in the cytosol. (S)-3-Hydroxyhexadecanoyl-CoA:NAD+ oxidoreductase (EC 1.1.1.35), encoded by NZ_CP035385_1_3338516_3336381 or NZ_CP035385_1_4609742_4611928. KEGG R04737; MetaNetX MNXR100548.
- NAD + (S)-3-Hydroxydodecanoyl-CoA ⇌ H+ + NADH + 3-Oxododecanoyl-CoA in the cytosol. (S)-3-Hydroxydodecanoyl-CoA:NAD+ oxidoreductase (EC 1.1.1.35), encoded by NZ_CP035385_1_3338516_3336381 or NZ_CP035385_1_4609742_4611928. KEGG R04741; MetaNetX MNXR100546.
- NAD + (S)-Hydroxydecanoyl-CoA ⇌ H+ + NADH + 3-Oxodecanoyl-CoA in the cytosol. (S)-Hydroxydecanoyl-CoA:NAD+ oxidoreductase (EC 1.1.1.35), encoded by NZ_CP035385_1_3338516_3336381 or NZ_CP035385_1_4609742_4611928. KEGG R04743; MetaNetX MNXR100545.
- NAD + (S)-Hydroxyoctanoyl-CoA ⇌ H+ + NADH + 3-Oxooctanoyl-CoA in the cytosol. (S)-Hydroxyoctanoyl-CoA:NAD+ oxidoreductase (EC 1.1.1.35), encoded by NZ_CP035385_1_3338516_3336381 or NZ_CP035385_1_4609742_4611928. KEGG R04745; MetaNetX MNXR100544.
- NAD + 3alpha,7alpha,24-Trihydroxy-5beta-cholestanoyl-CoA ⇌ H+ + NADH + 3alpha,7alpha-Dihydroxy-5beta-24-oxocholestanoyl-CoA in the cytosol. 3alpha,7alpha,24-trihydroxy-5beta-cholestanoyl-CoA:NAD+ oxidoreductase (EC 1.1.1.35), encoded by NZ_CP035385_1_3338516_3336381 or NZ_CP035385_1_4609742_4611928. KEGG R04810; MetaNetX MNXR109134.
- NAD + 3alpha,7alpha,12alpha,24-Tetrahydroxy-5beta-cholestanoyl-CoA ⇌ H+ + NADH + 3alpha,7alpha,12alpha-Trihydroxy-5beta-24-oxocholestanoyl-CoA in the cytosol. 3alpha,7alpha,12alpha,24-tetrahydroxy-5beta-cholestanoyl-CoA:NAD+ oxidoreductase (EC 1.1.1.35), encoded by NZ_CP035385_1_3338516_3336381 or NZ_CP035385_1_4609742_4611928. KEGG R04812; MetaNetX MNXR109136.
- NAD + (24R,25R)-3alpha,7alpha,12alpha,24-Tetrahydroxy-5beta-cholestan-26- oyl-CoA ⇌ H+ + NADH + 3alpha,7alpha,12alpha-Trihydroxy-5beta-24-oxocholestanoyl-CoA in the cytosol. 3alpha,7alpha,12alpha,24-tetrahydroxy-5beta-cholestanoyl-CoA:NAD+ oxidoreductase (EC 1.1.1.35), encoded by NZ_CP035385_1_3338516_3336381 or NZ_CP035385_1_4609742_4611928.
- NAD + (Hydroxymethylphenyl)succinyl-CoA ⇌ H+ + NADH + Benzoylsuccinyl-CoA in the cytosol. (3S)-3-Hydroxyacyl-CoA:NAD+ oxidoreductase (EC 1.1.1.35), encoded by NZ_CP035385_1_3338516_3336381 or NZ_CP035385_1_4609742_4611928. KEGG R05575; MetaNetX MNXR109693.
- H+ + NADH + 3-Oxoadipyl-CoA → NAD + (3S)-3-Hydroxyadipyl-CoA in the cytosol. (S)-3-hydroxyacyl-CoA:NAD+ oxidoreductase (EC 1.1.1.35), encoded by NZ_CP035385_1_3338516_3336381 or NZ_CP035385_1_4609742_4611928. KEGG R06941; MetaNetX MNXR100555.
- NAD + (S)-3-Hydroxyacyl-CoA ⇌ H+ + NADH + 3-Oxoacyl-CoA in the cytosol. (3S)-3-Hydroxyacyl-CoA:NAD+ oxidoreductase (EC 1.1.1.35), encoded by NZ_CP035385_1_3338516_3336381 or NZ_CP035385_1_4609742_4611928. KEGG R01778; MetaNetX MNXR100551.
- H+ + NADH + 3-Oxotetradecanoyl-CoA → NAD + (S)-3-Hydroxytetradecanoyl-CoA in the cytosol. (S)-3-Hydroxytetradecanoyl-CoA:NAD+ oxidoreductase (EC 1.1.1.35), encoded by NZ_CP035385_1_3338516_3336381 or NZ_CP035385_1_4609742_4611928. KEGG R04739; MetaNetX MNXR100547.
- NAD + 3-Hydroxy-OPC8-CoA ⇌ H+ + NADH + 3-Oxo-OPC8-CoA in the cytosol. rxn07680 (EC 1.1.1.35), encoded by NZ_CP035385_1_3338516_3336381 or NZ_CP035385_1_4609742_4611928. KEGG R07890; MetaNetX MNXR111473.
- NAD + 3-Hydroxy-OPC6-CoA ⇌ H+ + NADH + 3-Oxo-OPC6-CoA in the cytosol. rxn07684 (EC 1.1.1.35), encoded by NZ_CP035385_1_3338516_3336381 or NZ_CP035385_1_4609742_4611928. KEGG R07894; MetaNetX MNXR111477.
- NAD + 3-Hydroxy-OPC4-CoA ⇌ H+ + NADH + 3-Oxo-OPC4-CoA in the cytosol. rxn07688 (EC 1.1.1.35), encoded by NZ_CP035385_1_3338516_3336381 or NZ_CP035385_1_4609742_4611928. KEGG R07898; MetaNetX MNXR111481.
- NAD + 3-Hydroxy-5-methylhex-4-enoyl-CoA ⇌ H+ + NADH + 5-Methyl-3-oxo-4-hexenoyl-CoA in the cytosol. 3-hydroxy-5-methylhex-4-enoyl-CoA:NAD+ oxidoreductase (EC 1.1.1.35), encoded by NZ_CP035385_1_3338516_3336381 or NZ_CP035385_1_4609742_4611928. KEGG R08094; MetaNetX MNXR111673.
- NAD + (S)-3-Hydroxyoctadecanoyl-CoA → H+ + NADH + 3-Oxostearoyl-CoA in the cytosol. 3-hydroxyacyl-CoA dehydrogenase (3-oxooctadecanoyl-CoA) (EC 1.1.1.35), encoded by NZ_CP035385_1_3338516_3336381 or NZ_CP035385_1_4609742_4611928.
- NAD + (2R)-3-hydroxy-2-methylpropanoate ⇌ H+ + NADH + (2S)-2-methyl-3-oxopropanoate in the cytosol. 3-Hydroxy-2-methylpropanoate:NAD+ oxidoreductase (EC 1.1.1.35), encoded by NZ_CP035385_1_3338516_3336381 or NZ_CP035385_1_4609742_4611928.